Reference model reut: Valine, Leucine and Isoleucine degradation
Organism: Cupriavidus necator H16
19 reactions and 88 genes.

- NAD+ + (S)-3-Hydroxyisobutyrate <=> Nicotinamide adenine dinucleotide -reduced + (S)-Methylmalonate semialdehyde + H+ in the cytosol. 3-hydroxyisobutyrate dehydrogenase (EC 1.1.1.31), encoded by (H16_B1657) or (H16_A1239) or (H16_B1190) or (H16_A1562) or (H16_B1750).
- L-Alanine + (S)-Methylmalonate semialdehyde <=> L-3-Amino-isobutanoate + Pyruvate in the cytosol. beta-alanine--pyruvate transaminase (EC 2.6.1.18), encoded by H16_A0272.
- NAD+ + H2O + (S)-Methylmalonate semialdehyde => 2 H+ + Methylmalonate + Nicotinamide adenine dinucleotide -reduced in the cytosol. aldehyde dehydrogenase (NAD+) (EC 1.2.1.3), encoded by (H16_B0833) or (H16_B1735) or (H16_B2444) or (H16_A0745) or (H16_A1114) or (H16_B1534) or (H16_B0212) or (H16_B1835) or (H16_A0232) or (H16_B0421) or (H16_B0737) or (H16_B1751) or (H16_A1495) or (H16_B1960).
- H+ + Methylmalonate + CoA => H2O + (R)-Methylmalonyl-CoA in the cytosol. unclear reaction, no gene assigned.
- (R)-Methylmalonyl-CoA <=> (S)-Methylmalonyl-CoA in the cytosol. methylmalonyl-CoA epimerase (EC 5.1.99.1), encoded by H16_A3551.
- NAD+ + 3-Carboxy-2-hydroxy-4-methylpentanoate => Nicotinamide adenine dinucleotide -reduced + H+ + 3-Carboxy-4-methyl-2-oxopentanoate in the cytosol. 3-isopropylmalate dehydrogenase (EC 1.1.1.85), encoded by (H16_A0477) or (H16_A2619) or (H16_A2133).
- L-Isoleucine + H2O + Oxygen <=> H2O2 + Ammonium + (S)-3-Methyl-2-oxopentanoate in the cytosol. L-amino-acid oxidase (EC 1.4.3.2), encoded by (H16_A0856) or (H16_A0845).
- CoA + 2-Methylacetoacetyl-CoA => Propanoyl-CoA + Acetyl-CoA in the cytosol. acetyl-CoA acyltransferase (EC 2.3.1.16), encoded by (H16_A0462) or (H16_B0200) or (H16_A1290).
- Succinyl-CoA => (R)-Methylmalonyl-CoA in the cytosol. Methylmalonyl-CoA mutase (EC 5.4.99.2), encoded by (H16_B1841 and H16_B1842 and H16_A0280) or (H16_B1841 and H16_B1842 and H16_A1949).
- H2O + L-Leucine + NAD+ <=> H+ + 4-Methyl-2-oxopentanoate + Nicotinamide adenine dinucleotide -reduced + Ammonium in the cytosol. leucine dehydrogenase (EC 1.4.1.9), encoded by H16_B0449.
- CoA + S-(2-Methylbutanoyl)-dihydrolipoamide-E => Dihydrolipoamide-E + (S)-2-Methylbutanoyl-CoA in the cytosol. dihydrolipoyllysine-residue (2-methylpropanoyl)transferase (EC 2.3.1.168), encoded by H16_B2235.
- (S)-2-Methylbutanoyl-CoA + FAD + H+ <=> FADH2 + 2-Methylbut-2-enoyl-CoATiglyl-CoA in the cytosol. acyl-CoA dehydrogenase (EC 1.3.99.3), encoded by (H16_B0660) or (H16_A0101) or (H16_B0661) or (H16_B0400) or (H16_B0664) or (H16_B0683) or (H16_B0665) or (H16_B0909) or (H16_A0863) or (H16_B1481) or (H16_B0975) or (H16_B0938) or (H16_A2596) or (H16_B0379) or (H16_B0396) or (H16_B0913) or (H16_B0356) or (H16_B0395) or (H16_B0087) or (H16_A2458) or (H16_A0816) or (H16_B1332) or (H16_B0751) or (H16_B0580) or (H16_A1530) or (H16_B0014) or (H16_B0676) or (H16_A0460) or (H16_B0849) or (H16_B2158) or (H16_A1067) or (H16_B0360) or (H16_B2157) or (H16_B1826) or (H16_B1367) or (H16_B0721) or (H16_A1068) or (H16_B0722) or (H16_B1192) or (H16_B0383) or (H16_B0384) or (H16_A0843) or (H16_B0703) or (H16_B0704) or (H16_B1694).
- Oxygen + 2 (S)-2-Methylbutanoyl-CoA => 2 2-Methylbut-2-enoyl-CoATiglyl-CoA + 2 H2O in the cytosol. butyryl-CoA dehydrogenase (EC 1.3.99.2), encoded by (H16_B1371) or (H16_B0850) or (H16_B0752) or (H16_A0172) or (H16_B0485).
- CoA + S-(2-Methylpropionyl)-dihydrolipoamide-E => 2-Methylpropanoyl-CoA + Dihydrolipoamide-E in the cytosol. dihydrolipoyllysine-residue (2-methylpropanoyl)transferase (EC 2.3.1.168), encoded by H16_B2235.
- 2 2-Methylpropanoyl-CoA + Oxygen => 2 H2O + 2 2-Methylprop-2-enoyl-CoA in the cytosol. butyryl-CoA dehydrogenase (EC 1.3.99.2), encoded by (H16_B1371) or (H16_B0850) or (H16_B0752) or (H16_A0172) or (H16_B0485).
- 2-Methylpropanoyl-CoA + FAD + H+ <=> FADH2 + 2-Methylprop-2-enoyl-CoA in the cytosol. acyl-CoA dehydrogenase (EC 1.3.99.3), encoded by (H16_B0660) or (H16_A0101) or (H16_B0661) or (H16_B0400) or (H16_B0664) or (H16_B0683) or (H16_B0665) or (H16_B0909) or (H16_A0863) or (H16_B1481) or (H16_B0975) or (H16_B0938) or (H16_A2596) or (H16_B0379) or (H16_B0396) or (H16_B0913) or (H16_B0356) or (H16_B0395) or (H16_B0087) or (H16_A2458) or (H16_A0816) or (H16_B1332) or (H16_B0751) or (H16_B0580) or (H16_A1530) or (H16_B0014) or (H16_B0676) or (H16_A0460) or (H16_B0849) or (H16_B2158) or (H16_A1067) or (H16_B0360) or (H16_B2157) or (H16_B1826) or (H16_B1367) or (H16_B0721) or (H16_A1068) or (H16_B0722) or (H16_B1192) or (H16_B0383) or (H16_B0384) or (H16_A0843) or (H16_B0703) or (H16_B0704) or (H16_B1694).
- CoA + S-(3-Methylbutanoyl)-dihydrolipoamide-E => Dihydrolipoamide-E + 3-Methylbutanoyl-CoA in the cytosol. dihydrolipoyllysine-residue (2-methylpropanoyl)transferase (EC 2.3.1.168), encoded by H16_B2235.
- H+ + FAD + 3-Methylbutanoyl-CoA <=> 3-Methylcrotonyl-CoA + FADH2 in the cytosol. acyl-CoA dehydrogenase (EC 1.3.99.3), encoded by (H16_B0660) or (H16_A0101) or (H16_B0661) or (H16_B0400) or (H16_B0664) or (H16_B0683) or (H16_B0665) or (H16_B0909) or (H16_A0863) or (H16_B1481) or (H16_B0975) or (H16_B0938) or (H16_A2596) or (H16_B0379) or (H16_B0396) or (H16_B0913) or (H16_B0356) or (H16_B0395) or (H16_B0087) or (H16_A2458) or (H16_A0816) or (H16_B1332) or (H16_B0751) or (H16_B0580) or (H16_A1530) or (H16_B0014) or (H16_B0676) or (H16_A0460) or (H16_B0849) or (H16_B2158) or (H16_A1067) or (H16_B0360) or (H16_B2157) or (H16_B1826) or (H16_B1367) or (H16_B0721) or (H16_A1068) or (H16_B0722) or (H16_B1192) or (H16_B0383) or (H16_B0384) or (H16_A0843) or (H16_B0703) or (H16_B0704) or (H16_B1694).
- H+ + FAD + 3-Methylbutanoyl-CoA => 3-Methylcrotonyl-CoA + FADH2 in the cytosol. isovaleryl-CoA dehydrogenase (EC 1.3.99.10), encoded by (H16_A1972) or (H16_A1291) or (H16_A0167).

Genes: H16_A0272, H16_B1657, H16_A1239, H16_B1190, H16_A1562, H16_B1750, H16_A0477, H16_A2619, H16_A2133, H16_B1371, H16_B0850, H16_B0752, H16_A0172, H16_B0485, H16_B0660, H16_A0101, H16_B0661, H16_B0400, H16_B0664, H16_B0683, H16_B0665, H16_B0909, H16_A0863, H16_B1481, H16_B0975, H16_B0938, H16_A2596, H16_B0379, H16_B0396, H16_B0913, H16_B0356, H16_B0395, H16_B0087, H16_A2458, H16_A0816, H16_B1332, H16_B0751, H16_B0580, H16_A1530, H16_B0014, H16_B0676, H16_A0460, H16_B0849, H16_B2158, H16_A1067, H16_B0360, H16_B2157, H16_B1826, H16_B1367, H16_B0721, H16_A1068, H16_B0722, H16_B1192, H16_B0383, H16_B0384, H16_A0843, H16_B0703, H16_B0704, H16_B1694, H16_A0856, H16_A0845, H16_A0462, H16_B0200, H16_A1290, H16_A3551, H16_B1841, H16_B1842, H16_A0280, H16_A1949, H16_B0833, H16_B1735, H16_B2444, H16_A0745, H16_A1114, H16_B1534, H16_B0212, H16_B1835, H16_A0232, H16_B0421, H16_B0737, H16_B1751, H16_A1495, H16_B1960, H16_B0449, H16_B2235, H16_A1972, H16_A1291, H16_A0167